Teichoic acid biosynthesis - Burkholderia cepacia GG4
KEGG pathway bct00552
Organism: Burkholderia cepacia GG4 (Prokaryotes > Bacteria > Betaproteobacteria > Burkholderia)
Genes are placed on KEGG's reference pathway by orthology. The organism may not use every step.
Class: Metabolism > Glycan biosynthesis and metabolism

Teichoic acids (TAs) are a class of cell surface glycopolymers found in the cell wall of Gram-positive bacteria. They are anionic polymers consisting of glycerol phosphate (GroP) or ribitol phosphate (RboP) repeat units linked by phosphodiester bonds. There are two types of teichoic acids: wall teichoic acid (WTA), which is attached to peptidoglycan by a disaccharide linkage unit, and lipoteichoic acid (LTA), which is attached to the plasma membrane by the Glc-DAG anchor. The repat units of both WTA and LTA may further be modified by glycosyl residues and/or D-alanine esters, generating structural variations.

## Reactions
- di-trans,poly-cis-Undecaprenyl diphosphate => di-trans,poly-cis-Undecaprenyl phosphate. di-trans,poly-cis-Undecaprenyl diphosphate + H2O <=> di-trans,poly-cis-Undecaprenyl phosphate + Orthophosphate (R05627, EC 3.6.1.27). Catalysed by undecaprenyl-diphosphatase: GEM_2134, GEM_2607; undecaprenyl-diphosphatase: GEM_5547.
